One subsystem of M_xanthus_V4_efflux_P_B_subtilis (BondonMickael/M_xanthus-E_coli-Predation), a genome-scale metabolic model of an organism or community that the file does not name: 19 reactions and 16 genes.
The model file names no subsystems; reactions are grouped by the subsystem or pathway that their identifiers have in BiGG, VMH, KEGG or MetaCyc, so a group may be only a fragment of its pathway.

1. (S)-3-Hydroxyhexadecanoyl-CoA:NAD+ oxidoreductase, EC 1.1.1.35, 1.1.1.211
   (S)-3-Hydroxyhexadecanoyl-CoA + NAD <-> 3-Oxopalmitoyl-CoA + H+ + NADH  (cytosol)
   Genes: (MXAN_5371 and MXAN_5136 and MXAN_3800 and MXAN_6987) or MXAN_5136

2. myristoyl-CoA:acetylCoA C-myristoyltransferase, EC 2.3.1.16, 2.3.1.155
   Acetyl-CoA + Myristoyl-CoA <-> 3-Oxopalmitoyl-CoA + CoA  (cytosol)
   Genes: MXAN_6988 or (MXAN_3791 and MXAN_5372 and MXAN_2963 and MXAN_5883) or MXAN_5135

3. Hexanoyl-CoA:acetyl-CoA C-acyltransferase, EC 2.3.1.16
   Acetyl-CoA + Hexanoyl-CoA <-> 3-Oxooctanoyl-CoA + CoA  (cytosol)
   Genes: MXAN_6988 or (MXAN_3791 and MXAN_5372 and MXAN_2963 and MXAN_5883) or MXAN_5135

4. (S)-Hydroxyoctanoyl-CoA:NAD+ oxidoreductase, EC 1.1.1.35, 1.1.1.211
   (S)-Hydroxyoctanoyl-CoA + NAD <-> 3-Oxooctanoyl-CoA + H+ + NADH  (cytosol)
   Genes: (MXAN_5371 and MXAN_5136 and MXAN_3800 and MXAN_6987) or MXAN_5136

5. (S)-Hydroxydecanoyl-CoA hydro-lyase, EC 4.2.1.17, 4.2.1.74
   (S)-Hydroxydecanoyl-CoA <-> (2E)-Decenoyl-CoA + H2O  (cytosol)
   Genes: MXAN_2712 and MXAN_5371 and MXAN_2034 and MXAN_6608 and MXAN_5549 and MXAN_6987 and MXAN_7157

6. (S)-3-Hydroxydodecanoyl-CoA hydro-lyase, EC 4.2.1.17, 4.2.1.74
   (S)-3-Hydroxydodecanoyl-CoA <-> H2O + (2E)-Dodecenoyl-CoA  (cytosol)
   Genes: MXAN_2712 and MXAN_5371 and MXAN_2034 and MXAN_6608 and MXAN_5549 and MXAN_6987 and MXAN_7157

7. (S)-3-Hydroxytetradecanoyl-CoA:NAD+ oxidoreductase, EC 1.1.1.35, 1.1.1.211
   (S)-3-Hydroxytetradecanoyl-CoA + NAD <-> 3-Oxotetradecanoyl-CoA + H+ + NADH  (cytosol)
   Genes: (MXAN_5371 and MXAN_5136 and MXAN_3800 and MXAN_6987) or MXAN_5136

8. Lauroyl-CoA:acetyl-CoA C-acyltransferase, EC 2.3.1.16
   Acetyl-CoA + Lauroyl-CoA <-> 3-Oxotetradecanoyl-CoA + CoA  (cytosol)
   Genes: MXAN_6988 or (MXAN_3791 and MXAN_5372 and MXAN_2963 and MXAN_5883) or MXAN_5135

9. (S)-3-Hydroxyhexadecanoyl-CoA hydro-lyase, EC 4.2.1.17, 4.2.1.74
   (S)-3-Hydroxyhexadecanoyl-CoA <-> H2O + (2E)-Hexadecenoyl-CoA  (cytosol)
   Genes: MXAN_2712 and MXAN_5371 and MXAN_2034 and MXAN_6608 and MXAN_5549 and MXAN_6987 and MXAN_7157

10. (S)-Hydroxydecanoyl-CoA:NAD+ oxidoreductase, EC 1.1.1.35, 1.1.1.211
   (S)-Hydroxydecanoyl-CoA + NAD <-> 3-Oxodecanoyl-CoA + H+ + NADH  (cytosol)
   Genes: (MXAN_5371 and MXAN_5136 and MXAN_3800 and MXAN_6987) or MXAN_5136

11. Octanoyl-CoA:acetyl-CoA C-acyltransferase, EC 2.3.1.16
   Acetyl-CoA + Octanoyl-CoA <-> 3-Oxodecanoyl-CoA + CoA  (cytosol)
   Genes: MXAN_6988 or (MXAN_3791 and MXAN_5372 and MXAN_2963 and MXAN_5883) or MXAN_5135

12. (S)-Hydroxyoctanoyl-CoA hydro-lyase, EC 4.2.1.17, 4.2.1.74
   (S)-Hydroxyoctanoyl-CoA <-> H2O + (2E)-Octenoyl-CoA  (cytosol)
   Genes: MXAN_2712 and MXAN_5371 and MXAN_2034 and MXAN_6608 and MXAN_5549 and MXAN_6987 and MXAN_7157

13. Decanoyl-CoA:acetyl-CoA C-acyltransferase, EC 2.3.1.16
   Acetyl-CoA + Decanoyl-CoA <-> 3-Oxododecanoyl-CoA + CoA  (cytosol)
   Genes: MXAN_6988 or (MXAN_3791 and MXAN_5372 and MXAN_2963 and MXAN_5883) or MXAN_5135

14. (S)-3-Hydroxydodecanoyl-CoA:NAD+ oxidoreductase, EC 1.1.1.35, 1.1.1.211
   (S)-3-Hydroxydodecanoyl-CoA + NAD <-> 3-Oxododecanoyl-CoA + H+ + NADH  (cytosol)
   Genes: (MXAN_5371 and MXAN_5136 and MXAN_3800 and MXAN_6987) or MXAN_5136

15. (S)-Hydroxyhexanoyl-CoA:NAD+ oxidoreductase, EC 1.1.1.35, 1.1.1.211
   (S)-Hydroxyhexanoyl-CoA + NAD <-> 3-Oxohexanoyl-CoA + H+ + NADH  (cytosol)
   Genes: (MXAN_5371 and MXAN_5136 and MXAN_3800 and MXAN_6987) or MXAN_5136

16. butanoyl-CoA:acetyl-CoA C-butanoyltransferase [c], EC 2.3.1.16, 2.3.1.9
   Acetyl-CoA + Butyryl-CoA <-> 3-Oxohexanoyl-CoA + CoA  (cytosol)
   Genes: MXAN_6988 or (MXAN_3791 and MXAN_5372 and MXAN_2963 and MXAN_5883) or (MXAN_3791 and MXAN_5883) or MXAN_5135

17. Palmitoyl-CoA hydrolase, EC 3.1.2.22, 3.1.2.2
   H2O + Palmitoyl-CoA <-> CoA + H+ + Palmitate  (cytosol)
   Genes: MXAN_3828

18. (S)-3-Hydroxytetradecanoyl-CoA hydro-lyase, EC 4.2.1.17, 4.2.1.74
   (S)-3-Hydroxytetradecanoyl-CoA <-> H2O + (2E)-Tetradecenoyl-CoA  (cytosol)
   Genes: MXAN_2712 and MXAN_5371 and MXAN_2034 and MXAN_6608 and MXAN_5549 and MXAN_6987 and MXAN_7157

19. (S)-Hydroxyhexanoyl-CoA hydro-lyase, EC 4.2.1.17, 4.2.1.74, 4.2.1.-
   (S)-Hydroxyhexanoyl-CoA <-> H2O + (2E)-Hexenoyl-CoA  (cytosol)
   Genes: MXAN_2712 and MXAN_5371 and MXAN_2034 and MXAN_6608 and MXAN_5549 and MXAN_6987 and MXAN_7157

Subsystem: Fatty acid elongation